# Exopolysaccharide biosynthesis - Streptococcus suis JS14 (serotype 14)
KEGG pathway sui00543
Organism: Streptococcus suis JS14 (serotype 14) (Prokaryotes > Bacteria > Bacilli > Streptococcus)
Derived from the reference map by orthology, which does not show that the pathway is active here.
Class: Metabolism > Glycan biosynthesis and metabolism

## Genes
  SSUJS14_1835: UDP-N-acetylmuramyl pentapeptide phosphotransferase/UDP-N-acetylglucosamine-1-phosphate transferase [K02851; EC 2.7.8.33, 2.7.8.35]
  SSUJS14_1885: Serine acetyltransferase [K00640; EC 2.3.1.30]
